Iron uptake and metabolism in an organism or community that the file does not name
Subsystem of GCF_964249565.1 (pascalaldo/bigg_models_data), a genome-scale metabolic model of an organism or community that the file does not name. It holds 5 reactions and 2 genes.
The model file names no subsystems; reactions are grouped by the subsystem or pathway that their identifiers have in BiGG, VMH, KEGG or MetaCyc, so a group may be only a fragment of its pathway.

- ATP [cytosol] + Fe(III)dicitrate [periplasm] + H2O [cytosol] => ADP [cytosol] + Fe(III)dicitrate [cytosol] + H+ [cytosol] + Phosphate [cytosol]. Iron transport from ferric dicitrate via ABC system  periplasm, encoded by CLOINNGCF_964249565_14425.
- Ferrypyoverdine P putida KT2440 specific [extracellular space] + H+ [periplasm] => Ferrypyoverdine P putida KT2440 specific [periplasm] + H+ [cytosol]. Ferrypioverdine  Pputida specific  Ton dependent transport, no gene assigned.
- 2 Ferrypyoverdine P putida KT2440 specific + Reduced pyrroloquinoline-quinone <=> 2 Fe2+ + 2 H+ + Pyrroloquinoline-quinone + 2 Pyoverdine P putida specific in the periplasm. Ferrypyoverdine  dissociation reduction  Pputida specific, no gene assigned.
- ATP [cytosol] + H2O [cytosol] + Pyoverdine P putida specific [periplasm] => ADP [cytosol] + H+ [cytosol] + Phosphate [cytosol] + Pyoverdine P putida specific [extracellular space]. Pyoverdine export system, encoded by CLOINNGCF_964249565_13435.
- Iron (Fe3+) + Pyoverdine P putida specific <=> Ferrypyoverdine P putida KT2440 specific in the extracellular space. Ferripyoverdine complex formation  P putida KT2440 specific, spontaneous (no gene).

Genes: CLOINNGCF_964249565_14425, CLOINNGCF_964249565_13435